Lysine metabolism in an organism or community that the file does not name
Subsystem of SRR9221913.asm1 (Gibbons-Lab/2021_microbiome_course_data), a genome-scale metabolic model of an organism or community that the file does not name. It holds 6 reactions and 1 gene.
The model file names no subsystems; reactions are grouped by the subsystem or pathway that their identifiers have in BiGG, VMH, KEGG or MetaCyc, so a group may be only a fragment of its pathway.

1. Lysine racemase (LYSRC), EC 5.1.1.5, 5.1.1.9
   L-Lysine <-> D-Lysine  (cytosol)
   Genes: k141_52_156

2. D Lysine2 oxoglutarate aminotransferase (DLYSOXGAT)
   2-Oxoglutarate + D-Lysine <-> 6-Amino-2-oxohexanoate + D-Glutamate  (cytosol)

3. PPD2CSPp spontaneous cyclization reaction (AOXHEXCYCL)
   6-Amino-2-oxohexanoate -> Delta1-Piperideine-2-carboxylate + H2O  (cytosol)
   Genes: none (spontaneous)

4. L PipecolateNADP 2 oxidoreductase (1PPDCRc), EC 1.5.1.1, 1.5.1.21, 1.5.1.25
   Delta1-Piperideine-2-carboxylate + H+ + Nicotinamide adenine dinucleotide phosphate - reduced -> L-pipecolic acid; piperidine-2-carboxylic acid + Nicotinamide adenine dinucleotide phosphate  (cytosol)

5. L Pipecolateoxygen 1 6 oxidoreductase (LPCOXc), EC 1.5.3.7
   L-pipecolic acid; piperidine-2-carboxylic acid + O2 -> Hydrogen peroxide + H+ + 2,3,4,5-Tetrahydropyridine-2-carboxylate  (cytosol)

6. AAPSAS (AADSACYCL), EC 1.2.1.31, 1.4.1.18
   H2O + H+ + 2,3,4,5-Tetrahydropyridine-2-carboxylate <-> L 2 Aminoadipate 6 semialdehyde  (cytosol)
   Genes: none (spontaneous)